Miscellaneous in Staphylococcus epidermidis NIH051668
Subsystem of AGORA2 Staphylococcus epidermidis NIH051668, a genome-scale metabolic model of Staphylococcus epidermidis NIH051668, version 2.01. It holds 16 reactions and 28 genes.

reaction | equation | compartment | EC | gene rule | PMID
AAPAT: ADP:alpha-D-aldose-1-phosphate adenylyltransferase | ADP + beta-L-Aldose 1-phosphate <=> ADP-aldose + hydrogenphosphate | cytosol | - | WP_002438012.1 | -
AMDH: Amide hydrolase | Amide + Water <=> R total + Ammonium | cytosol | - | (HMPREF1386_RS04265 or WP_002505535.1 or HMPREF1386_RS05085 or HMPREF1386_RS03730) or (WP_001830433.1 or HMPREF1386_RS12325 or HMPREF1386_RS01870) or EQW00_RS07275 | -
GLYALDPP: D-Glyceraldehyde 3-phosphate phosphatase | L-arginine + Glyceraldehyde 3-phosphate <=> proton + L-N2-(2-Carboxyethyl)arginine + hydrogenphosphate | cytosol | - | HMPREF1386_RS00670 or HMPREF1386_RS00785 or EQW00_RS04090 or murA | -
H2CO3D: Carboxylic Acid Dissociation | Carbon dioxide + Water <=> proton + Bicarbonate | cytosol | 4.2.1.1 | - | -
HMR_9520: S-Adenosyl-L-Methionine:tRNA Guanine N7-Methyltransferase; | tRNA-Containing-N7-Methylguanine + S-Adenosyl-L-homocysteine + proton <=> tRNA-Guanine + S-Adenosyl-L-methionine | cytosol | 2.1.1.33 | WP_000598581.1 | -
HMR_9549: S-Adenosyl-L-Methionine:2- (3-Carboxy-3-Aminopropyl)-L-Histidine Methyltransferase | Peptide-2-[3-Carboxy-3-(Methylammonio)Propyl]-L-Histidine + S-Adenosyl-L-homocysteine + proton <=> Peptide-2-(3-Carboxy-3-Aminopropyl)-L-Histidine + S-Adenosyl-L-methionine | cytosol | 2.1.1.98 | gcvT | -
OHNADOR: alcohol:NAD+ oxidoreductase | 2-Hydroxymethylnaphthalene + Nicotinamide adenine dinucleotide <=> 2-Naphthaldehyde + proton + Nicotinamide adenine dinucleotide - reduced | cytosol | - | HMPREF1386_RS11615 or WP_002484496.1 or HMPREF1386_RS12205 | -
OHOR: alcohol:NAD+ oxidoreductase | 1-Hydroxymethylnaphthalene + Nicotinamide adenine dinucleotide <=> 1-Naphthaldehyde + proton + Nicotinamide adenine dinucleotide - reduced | cytosol | - | HMPREF1386_RS12205 or WP_002484496.1 or HMPREF1386_RS11615 | -
POHNADOR: primary_alcohol:NAD+ oxidoreductase | Primary alcohol + Nicotinamide adenine dinucleotide <=> Aldehyde + proton + Nicotinamide adenine dinucleotide - reduced | cytosol | - | WP_002484496.1 or HMPREF1386_RS12205 or HMPREF1386_RS11615 | -
OACL: 2-Oxo-acid carboxy-lyase | 2-Oxocarboxylate + proton <=> Aldehyde + Carbon dioxide | cytosol | - | HMPREF1386_RS04310 or EQW00_RS01655 | -
PPH: [Acetyl-CoA carboxylase] phosphate phosphohydrolase | [Acetyl-CoA carboxylase] phosphate + Water <=> [Acetyl-CoA carboxylase] + proton + hydrogenphosphate | cytosol | - | EQW00_RS04140 or EQW00_RS04890 | -
PRDX: Peroxidase (Multiple Substrates) | Hydrogen peroxide + methanol => formaldehyde + 2 Water | cytosol | 1.11.1.21, 1.11.1.6, 1.11.1.7 | EQW00_RS07585 or HMPREF1386_RS08995 | -
PYRAT: D-Amino acid:pyruvate aminotransferase | D-Amino acid + proton + Pyruvate <=> 2-Oxocarboxylate + D-alanine | cytosol | - | dat | -
SOHOR: Secondary_alcohol:NAD+ oxidoreductase | Secondary alcohol + Nicotinamide adenine dinucleotide <=> proton + Ketone + Nicotinamide adenine dinucleotide - reduced | cytosol | - | HMPREF1386_RS12205 or WP_002484496.1 or HMPREF1386_RS11615 | -
r0610: CTP:D-Tagatose 6-Phosphate 1-Phosphotransferase | D-tagatofuranose 6-phosphate(2-) + CTP <=> D-tagatofuranose 1,6-bisphosphate(4-) + CDP + proton | cytosol | - | WP_002484554.1 or HMPREF1386_RS12420 or HMPREF1386_RS12415 | -
r0611: ITP:D-Tagatose 6-Phosphate 1-Phosphotransferase | D-tagatofuranose 6-phosphate(2-) + ITP(3-) <=> D-tagatofuranose 1,6-bisphosphate(4-) + proton + IDP(3-) | cytosol | - | WP_002484554.1 or HMPREF1386_RS12420 or HMPREF1386_RS12415 | -

Genes: WP_002438012.1, HMPREF1386_RS04265, WP_002505535.1, HMPREF1386_RS05085, HMPREF1386_RS03730, WP_001830433.1, HMPREF1386_RS12325, HMPREF1386_RS01870, EQW00_RS07275, HMPREF1386_RS00670, HMPREF1386_RS00785, EQW00_RS04090, murA, WP_000598581.1, gcvT, HMPREF1386_RS04310, EQW00_RS01655, HMPREF1386_RS11615, WP_002484496.1, HMPREF1386_RS12205, EQW00_RS04140, EQW00_RS04890, EQW00_RS07585, HMPREF1386_RS08995, dat, WP_002484554.1, HMPREF1386_RS12420, HMPREF1386_RS12415